# Cardiolipin Biosynthesis CL(18:0/22:6(4Z,7Z,10Z,13Z,16Z,19Z)/22:5(4Z,7Z,10Z,13Z,16Z)/18:0) (SMP0028398, PW029275)

Organism: Homo sapiens
Category: Metabolic

## Steps
1. NADH + Dihydroxyacetone phosphate + Hydrogen Ion => NAD + Glycerol 3-phosphate; catalysed by Glycerol-3-phosphate dehydrogenase [NAD(+)], cytoplasmic (GPD1)
2. Stearoyl-CoA + Glycerol 3-phosphate => Coenzyme A + LPA(18:0/0:0); catalysed by Glycerol-3-phosphate acyltransferase 1, mitochondrial (GPAM)
3. Docosahexaenoyl-CoA + LPA(18:0/0:0) => Coenzyme A + PA(18:0/22:6(4Z,7Z,10Z,13Z,16Z,19Z)); catalysed by 1-acyl-sn-glycerol-3-phosphate acyltransferase epsilon (AGPAT5)
4. Cytidine triphosphate + PA(18:0/22:6(4Z,7Z,10Z,13Z,16Z,19Z)) => CDP-DG(18:0/22:6(4Z,7Z,10Z,13Z,16Z,19Z)) + Pyrophosphate; catalysed by Phosphatidate cytidylyltransferase 2 (CDS2); EC 2.7.7.41
5. CDP-DG(18:0/22:6(4Z,7Z,10Z,13Z,16Z,19Z)) + Glycerol 3-phosphate => Cytidine monophosphate + PGP(18:0/22:6(4Z,7Z,10Z,13Z,16Z,19Z)); catalysed by CDP-diacylglycerol--glycerol-3-phosphate 3-phosphatidyltransferase, mitochondrial (PGS1); EC 2.7.8.5
6. Water + PGP(18:0/22:6(4Z,7Z,10Z,13Z,16Z,19Z)) => PG(18:0/22:6(4Z,7Z,10Z,13Z,16Z,19Z)) + Phosphate; catalysed by Phosphatidylglycerophosphatase and protein-tyrosine phosphatase 1 (PTPMT1)
7. CDP-DG(22:5(4Z,7Z,10Z,13Z,16Z)/18:0) + PG(18:0/22:6(4Z,7Z,10Z,13Z,16Z,19Z)) => Cytidine monophosphate + CL(18:0/22:6(4Z,7Z,10Z,13Z,16Z,19Z)/22:5(4Z,7Z,10Z,13Z,16Z)/18:0); catalysed by Cardiolipin synthase (CRLS1)

## Linked pathways
Glycolysis via Dihydroxyacetone phosphate

## Proteins
Phosphatidate cytidylyltransferase 2 (CDS2, O95674); Cardiolipin synthase (CRLS1, Q9UJA2); CDP-diacylglycerol--glycerol-3-phosphate 3-phosphatidyltransferase, mitochondrial (PGS1, Q32NB8); Glycerol-3-phosphate acyltransferase 1, mitochondrial (GPAM, Q9HCL2); Glycerol-3-phosphate dehydrogenase [NAD(+)], cytoplasmic (GPD1, P21695); Phosphatidylglycerophosphatase and protein-tyrosine phosphatase 1 (PTPMT1, Q8WUK0); 1-acyl-sn-glycerol-3-phosphate acyltransferase epsilon (AGPAT5, Q9NUQ2)

## Metabolites
CDP-DG(18:0/22:6(4Z,7Z,10Z,13Z,16Z,19Z)); CDP-DG(22:5(4Z,7Z,10Z,13Z,16Z)/18:0); CL(18:0/22:6(4Z,7Z,10Z,13Z,16Z,19Z)/22:5(4Z,7Z,10Z,13Z,16Z)/18:0); Coenzyme A; Cytidine monophosphate; Cytidine triphosphate; Dihydroxyacetone phosphate; Docosahexaenoyl-CoA; Glycerol 3-phosphate; Hydrogen Ion; LPA(18:0/0:0); NAD; NADH; PA(18:0/22:6(4Z,7Z,10Z,13Z,16Z,19Z)); PG(18:0/22:6(4Z,7Z,10Z,13Z,16Z,19Z)); PGP(18:0/22:6(4Z,7Z,10Z,13Z,16Z,19Z)); Phosphate; Pyrophosphate; Stearoyl-CoA; Water

## Description
Cardiolipin (CL) is an important component of the inner mitochondrial membrane where it constitutes about 20% of the total lipid composition. It is essential for the optimal function of numerous enzymes that are involved in mitochondrial energy metabolism. (Wikipedia) Cardiolipin biosynthesis occurs mainly in the mitochondria, but there also exists an alternative synthesis route for CDP-diacylglycerol that takes place in the endoplasmic reticulum. This second route may supplement this pathway. All membrane-localized enzymes are coloured dark green in the image. First, dihydroxyacetone phosphate (or glycerone phosphate) from glycolysis is used by the cytosolic enzyme glycerol-3-phosphate dehydrogenase [NAD(+)] to synthesize sn-glycerol 3-phosphate. Second, the mitochondrial outer membrane enzyme glycerol-3-phosphate acyltransferase esterifies an acyl-group to the sn-1 position of sn-glycerol 3-phosphate to form 1-acyl-sn-glycerol 3-phosphate (lysophosphatidic acid or LPA). Third, the enzyme 1-acyl-sn-glycerol-3-phosphate acyltransferase converts LPA into phosphatidic acid (PA or 1,2-diacyl-sn-glycerol 3-phosphate) by esterifying an acyl-group to the sn-2 position of the glycerol backbone. PA is then transferred to the inner mitochondrial membrane to continue cardiolipin synthesis. Fourth, magnesium-dependent phosphatidate cytidylyltransferase catalyzes the conversion of PA into CDP-diacylglycerol. Fifth, CDP-diacylglycerol--glycerol-3-phosphate 3-phosphatidyltransferase synthesizes phosphatidylglycerophosphate (PGP). Sixth, phosphatidylglycerophosphatase and protein-tyrosine phosphatase dephosphorylates PGP to form phosphatidylglycerol (PG). Last, cardiolipin synthase catalyzes the synthesis of cardiolipin by transferring a phosphatidyl group from a second CDP-diacylglycerol to PG. It requires a divalent metal cation cofactor.

## References
PMID 16678169, PMID 21173190, PMID 22409430, PMID 18238778, PMID 16460752, PMID 24549054, PMID 7772607, PMID 14702039, PMID 17974005